A KEGG organism pathway
Organism: Enterobacter sp. Crenshaw (Prokaryotes > Bacteria > Enterobacteria > Enterobacter)
Genes are placed on KEGG's reference pathway by orthology. The organism may not use every step.
Only part of this genome's gene assignments is listed here. (part 2 of 7)

[Reaction sequence 9 (genes listed for only part of it)]
3) 5'-Phosphoribosylglycinamide <=> 5'-Phosphoribosyl-N-formylglycinamide. 10-Formyltetrahydrofolate + 5'-Phosphoribosylglycinamide <=> Tetrahydrofolate + 5'-Phosphoribosyl-N-formylglycinamide (R04325, EC 2.1.2.2). Catalysed by phosphoribosylglycinamide formyltransferase 1: purN (NWV12_16190).
4) 5'-Phosphoribosyl-N-formylglycinamide <=> 2-(Formamido)-N1-(5'-phosphoribosyl)acetamidine. ATP + 5'-Phosphoribosyl-N-formylglycinamide + L-Glutamine + H2O <=> ADP + Orthophosphate + 2-(Formamido)-N1-(5'-phosphoribosyl)acetamidine + L-Glutamate (R04463, EC 6.3.5.3). Catalysed by phosphoribosylformylglycinamidine synthase: purL (NWV12_16520).
5) 2-(Formamido)-N1-(5'-phosphoribosyl)acetamidine <=> Aminoimidazole ribotide. ATP + 2-(Formamido)-N1-(5'-phosphoribosyl)acetamidine <=> ADP + Orthophosphate + Aminoimidazole ribotide (R04208, EC 6.3.3.1). Catalysed by phosphoribosylformylglycinamidine cyclo-ligase: purM (NWV12_16185).
6) Aminoimidazole ribotide <=> 5-Carboxyamino-1-(5-phospho-D-ribosyl)imidazole. ATP + Aminoimidazole ribotide + HCO3- <=> ADP + Orthophosphate + 5-Carboxyamino-1-(5-phospho-D-ribosyl)imidazole (R07404, EC 6.3.4.18). Catalysed by 5-(carboxyamino)imidazole ribonucleotide synthase: purK (NWV12_05075).
7) 5-Carboxyamino-1-(5-phospho-D-ribosyl)imidazole <=> 1-(5-Phospho-D-ribosyl)-5-amino-4-imidazolecarboxylate. Reaction R07405.
8) 1-(5-Phospho-D-ribosyl)-5-amino-4-imidazolecarboxylate <=> 1-(5'-Phosphoribosyl)-5-amino-4-(N-succinocarboxamide)-imidazole. Reaction R04591.
9) 1-(5'-Phosphoribosyl)-5-amino-4-(N-succinocarboxamide)-imidazole <=> 1-(5'-Phosphoribosyl)-5-amino-4-imidazolecarboxamide. 1-(5'-Phosphoribosyl)-5-amino-4-(N-succinocarboxamide)-imidazole <=> Fumarate + 1-(5'-Phosphoribosyl)-5-amino-4-imidazolecarboxamide (R04559, EC 4.3.2.2). Catalysed by adenylosuccinate lyase: purB (NWV12_08285).
10) 1-(5'-Phosphoribosyl)-5-amino-4-imidazolecarboxamide <=> 1-(5'-Phosphoribosyl)-5-formamido-4-imidazolecarboxamide. 10-Formyltetrahydrofolate + 1-(5'-Phosphoribosyl)-5-amino-4-imidazolecarboxamide <=> Tetrahydrofolate + 1-(5'-Phosphoribosyl)-5-formamido-4-imidazolecarboxamide (R04560, EC 2.1.2.3). Catalysed by phosphoribosylaminoimidazolecarboxamide formyltransferase / IMP cyclohydrolase: purH (NWV12_01085).
11) 1-(5'-Phosphoribosyl)-5-formamido-4-imidazolecarboxamide <=> IMP. IMP + H2O <=> 1-(5'-Phosphoribosyl)-5-formamido-4-imidazolecarboxamide (R01127, EC 3.5.4.10). Catalysed by phosphoribosylaminoimidazolecarboxamide formyltransferase / IMP cyclohydrolase: purH.

[Reaction sequence 10 (genes listed for only part of it)]
1) UDP-N-acetyl-alpha-D-glucosamine <=> UDP-3-O-(3-hydroxytetradecanoyl)-N-acetylglucosamine. (3R)-3-Hydroxytetradecanoyl-[acyl-carrier protein] + UDP-N-acetyl-alpha-D-glucosamine <=> Acyl-carrier protein + UDP-3-O-(3-hydroxytetradecanoyl)-N-acetylglucosamine (R04567, EC 2.3.1.129). Catalysed by UDP-N-acetylglucosamine acyltransferase: lpxA (NWV12_03830).
2) UDP-3-O-(3-hydroxytetradecanoyl)-N-acetylglucosamine <=> UDP-3-O-(3-hydroxytetradecanoyl)-D-glucosamine. UDP-3-O-(3-hydroxytetradecanoyl)-N-acetylglucosamine + H2O <=> UDP-3-O-(3-hydroxytetradecanoyl)-D-glucosamine + Acetate (R04587, EC 3.5.1.108). Catalysed by UDP-3-O-[3-hydroxymyristoyl] N-acetylglucosamine deacetylase: lpxC (NWV12_03445).
3) UDP-3-O-(3-hydroxytetradecanoyl)-D-glucosamine <=> UDP-2,3-bis(3-hydroxytetradecanoyl)glucosamine. Reaction R04550.
4) UDP-2,3-bis(3-hydroxytetradecanoyl)glucosamine <=> Lipid X. UDP-2,3-bis(3-hydroxytetradecanoyl)glucosamine + H2O <=> UMP + Lipid X (R04549, EC 3.6.1.54). Catalysed by UDP-2,3-diacylglucosamine hydrolase: lpxH (NWV12_05095).
5) UDP-2,3-bis(3-hydroxytetradecanoyl)glucosamine + Lipid X <=> Lipid A disaccharide. UDP-2,3-bis(3-hydroxytetradecanoyl)glucosamine + Lipid X <=> UDP + Lipid A disaccharide (R04606, EC 2.4.1.182). Catalysed by lipid-A-disaccharide synthase: lpxB (NWV12_03835).
6) Lipid A disaccharide <=> 2,3,2'3'-Tetrakis(3-hydroxytetradecanoyl)-D-glucosaminyl-1,6-beta-D-glucosamine 1,4'-bisphosphate. ATP + Lipid A disaccharide <=> ADP + 2,3,2'3'-Tetrakis(3-hydroxytetradecanoyl)-D-glucosaminyl-1,6-beta-D-glucosamine 1,4'-bisphosphate (R04657, EC 2.7.1.130). Catalysed by tetraacyldisaccharide 4'-kinase: lpxK (NWV12_07175).
7) 2,3,2'3'-Tetrakis(3-hydroxytetradecanoyl)-D-glucosaminyl-1,6-beta-D-glucosamine 1,4'-bisphosphate <=> 3-Deoxy-D-manno-octulosonyl-lipid IV(A). 2,3,2'3'-Tetrakis(3-hydroxytetradecanoyl)-D-glucosaminyl-1,6-beta-D-glucosamine 1,4'-bisphosphate + CMP-3-deoxy-D-manno-octulosonate <=> 3-Deoxy-D-manno-octulosonyl-lipid IV(A) + CMP (R04658, EC 2.4.99.12). Catalysed by 3-deoxy-D-manno-octulosonic-acid transferase: waaA (NWV12_00510).
8) 3-Deoxy-D-manno-octulosonyl-lipid IV(A) <=> KDO2-lipid IVA. 3-Deoxy-D-manno-octulosonyl-lipid IV(A) + CMP-3-deoxy-D-manno-octulosonate <=> KDO2-lipid IVA + CMP (R05074, EC 2.4.99.13). Catalysed by 3-deoxy-D-manno-octulosonic-acid transferase: waaA.
9) KDO2-lipid IVA <=> Lauroyl-KDO2-lipid IV(A). Reaction R05146.
10) Lauroyl-KDO2-lipid IV(A) <=> KDO2-lipid A. Tetradecanoyl-[acp] + Lauroyl-KDO2-lipid IV(A) <=> KDO2-lipid A + Acyl-carrier protein (R05075, EC 2.3.1.243). Catalysed by lauroyl-Kdo2-lipid IVA myristoyltransferase: lpxM (NWV12_13470).

[Reaction sequence 11]
1) Oxaloacetate <=> Phosphoenolpyruvate. ATP + Oxaloacetate <=> ADP + Phosphoenolpyruvate + CO2 (R00341, EC 4.1.1.49). Catalysed by phosphoenolpyruvate carboxykinase (ATP): pckA (NWV12_20415).
2) Phosphoenolpyruvate <=> 2-Phospho-D-glycerate. Reaction R00658 (eno), as in step 9 of reaction sequence 4.
3) 2-Phospho-D-glycerate <=> 3-Phospho-D-glycerate. Reaction R01518 (gpmA, gpmM, gpmB), as in step 8 of reaction sequence 4.
4) 3-Phospho-D-glycerate <=> 3-Phospho-D-glyceroyl phosphate. Reaction R01512 (pgk), as in step 7 of reaction sequence 4.
5) 3-Phospho-D-glyceroyl phosphate <=> D-Glyceraldehyde 3-phosphate. Reaction R01061 (gapA, gap), as in step 6 of reaction sequence 4.
6) D-Glyceraldehyde 3-phosphate <=> Glycerone phosphate. Reaction R01015 (tpiA), as in step 5 of reaction sequence 4.
7) Glycerone phosphate + D-Glyceraldehyde 3-phosphate <=> D-Fructose 1,6-bisphosphate. Reaction R01068 (fbaB), as in step 4 of reaction sequence 4.
8) D-Fructose 1,6-bisphosphate <=> D-Fructose 6-phosphate. D-Fructose 1,6-bisphosphate + H2O <=> D-Fructose 6-phosphate + Orthophosphate (R00762, EC 3.1.3.11). Catalysed by fructose-1,6-bisphosphatase II: glpX (NWV12_21535); fructose-1,6-bisphosphatase I: fbp (NWV12_02225).

[Reaction sequence 12]
1) GTP <=> Formamidopyrimidine nucleoside triphosphate. GTP + H2O <=> Formamidopyrimidine nucleoside triphosphate (R00428, EC 3.5.4.16). Catalysed by GTP cyclohydrolase IA: folE (NWV12_14925).
2) Formamidopyrimidine nucleoside triphosphate <=> 2,5-Diaminopyrimidine nucleoside triphosphate. Formamidopyrimidine nucleoside triphosphate + H2O <=> 2,5-Diaminopyrimidine nucleoside triphosphate + Formate (R05046, EC 3.5.4.16). Catalysed by GTP cyclohydrolase IA: folE.
3) 2,5-Diaminopyrimidine nucleoside triphosphate <=> 2,5-Diamino-6-(5'-triphosphoryl-3',4'-trihydroxy-2'-oxopentyl)-amino-4-oxopyrimidine (R05048, EC 3.5.4.16). Catalysed by GTP cyclohydrolase IA: folE.
4) 2,5-Diamino-6-(5'-triphosphoryl-3',4'-trihydroxy-2'-oxopentyl)-amino-4-oxopyrimidine <=> 7,8-Dihydroneopterin 3'-triphosphate. 7,8-Dihydroneopterin 3'-triphosphate + H2O <=> 2,5-Diamino-6-(5'-triphosphoryl-3',4'-trihydroxy-2'-oxopentyl)-amino-4-oxopyrimidine (R04639, EC 3.5.4.16). Catalysed by GTP cyclohydrolase IA: folE.
5) 7,8-Dihydroneopterin 3'-triphosphate <=> 6-Carboxy-5,6,7,8-tetrahydropterin. 7,8-Dihydroneopterin 3'-triphosphate + H2O <=> 6-Carboxy-5,6,7,8-tetrahydropterin + Acetaldehyde + Triphosphate (R09959, EC 4.1.2.50). Catalysed by 6-pyruvoyltetrahydropterin/6-carboxytetrahydropterin synthase: queD (NWV12_17535).
6) 6-Carboxy-5,6,7,8-tetrahydropterin <=> 7-Carboxy-7-carbaguanine. 6-Carboxy-5,6,7,8-tetrahydropterin <=> 7-Carboxy-7-carbaguanine + Ammonia (R10002, EC 4.3.99.3). Catalysed by 7-carboxy-7-deazaguanine synthase: queE (NWV12_17540).
7) 7-Carboxy-7-carbaguanine <=> 7-Cyano-7-carbaguanine. 2 ATP + Ammonia + 7-Carboxy-7-carbaguanine <=> 2 AMP + 2 Diphosphate + 7-Cyano-7-carbaguanine (R09978, EC 6.3.4.20). Catalysed by 7-cyano-7-deazaguanine synthase: queC (NWV12_04755).
8) 7-Cyano-7-carbaguanine <=> 7-Aminomethyl-7-carbaguanine. 7-Aminomethyl-7-carbaguanine + 2 NADP+ <=> 7-Cyano-7-carbaguanine + 2 NADPH + 2 H+ (R07605, EC 1.7.1.13). Catalysed by 7-cyano-7-deazaguanine reductase: queF (NWV12_17635).

[Reaction sequence 13 (genes listed for only part of it)]
1) Chorismate <=> Isochorismate (R01717, EC 5.4.4.2). Catalysed by menaquinone-specific isochorismate synthase: menF (NWV12_15245).
2) Isochorismate <=> 2-Succinyl-5-enolpyruvyl-6-hydroxy-3-cyclohexene-1-carboxylate. Isochorismate + 2-Oxoglutarate <=> 2-Succinyl-5-enolpyruvyl-6-hydroxy-3-cyclohexene-1-carboxylate + CO2 (R08165, EC 2.2.1.9). Catalysed by 2-succinyl-5-enolpyruvyl-6-hydroxy-3-cyclohexene-1-carboxylate synthase: menD (NWV12_15240).
3) 2-Succinyl-5-enolpyruvyl-6-hydroxy-3-cyclohexene-1-carboxylate <=> (1R,6R)-6-Hydroxy-2-succinylcyclohexa-2,4-diene-1-carboxylate. Reaction R08166.
4) (1R,6R)-6-Hydroxy-2-succinylcyclohexa-2,4-diene-1-carboxylate <=> 2-Succinylbenzoate. 2-Succinylbenzoate + H2O <=> (1R,6R)-6-Hydroxy-2-succinylcyclohexa-2,4-diene-1-carboxylate (R04031, EC 4.2.1.113). Catalysed by o-succinylbenzoate synthase: menC (NWV12_15225).
5) 2-Succinylbenzoate <=> 2-Succinylbenzoyl-CoA. ATP + 2-Succinylbenzoate + CoA <=> AMP + Diphosphate + 2-Succinylbenzoyl-CoA (R04030, EC 6.2.1.26). Catalysed by o-succinylbenzoate---CoA ligase: menE (NWV12_15220).
6) 2-Succinylbenzoyl-CoA <=> 1,4-Dihydroxy-2-naphthoyl-CoA. 2-Succinylbenzoyl-CoA <=> 1,4-Dihydroxy-2-naphthoyl-CoA + H2O (R07263, EC 4.1.3.36). Catalysed by naphthoate synthase: menB (NWV12_15230).
7) 1,4-Dihydroxy-2-naphthoyl-CoA <=> 1,4-Dihydroxy-2-naphthoate. 1,4-Dihydroxy-2-naphthoyl-CoA + H2O <=> 1,4-Dihydroxy-2-naphthoate + CoA (R07262, EC 3.1.2.28). Catalysed by 1,4-dihydroxy-2-naphthoyl-CoA hydrolase: menI (NWV12_09100).
8) 1,4-Dihydroxy-2-naphthoate + all-trans-Polyprenyl diphosphate <=> Demethylmenaquinol. all-trans-Polyprenyl diphosphate + 1,4-Dihydroxy-2-naphthoate <=> Demethylmenaquinol + Diphosphate + CO2 (R10757, EC 2.5.1.74). Catalysed by 1,4-dihydroxy-2-naphthoate polyprenyltransferase: menA (NWV12_21510).
9) Demethylmenaquinol <=> Menaquinol. Reaction R09736.

[Reaction sequence 14]
1) D-Erythrose 4-phosphate <=> 4-Phospho-D-erythronate. D-Erythrose 4-phosphate + NAD+ + H2O <=> 4-Phospho-D-erythronate + NADH + H+ (R01825, EC 1.2.1.72). Catalysed by D-erythrose 4-phosphate dehydrogenase: epd (NWV12_18300).
2) 4-Phospho-D-erythronate <=> 2-Oxo-3-hydroxy-4-phosphobutanoate. 4-Phospho-D-erythronate + NAD+ <=> 2-Oxo-3-hydroxy-4-phosphobutanoate + NADH + H+ (R04210, EC 1.1.1.290). Catalysed by erythronate-4-phosphate dehydrogenase: pdxB (NWV12_15530).
3) 2-Oxo-3-hydroxy-4-phosphobutanoate <=> O-Phospho-4-hydroxy-L-threonine. O-Phospho-4-hydroxy-L-threonine + 2-Oxoglutarate <=> 2-Oxo-3-hydroxy-4-phosphobutanoate + L-Glutamate (R05085, EC 2.6.1.52). Catalysed by phosphoserine aminotransferase: serC (NWV12_07140).
4) O-Phospho-4-hydroxy-L-threonine <=> 2-Amino-3-oxo-4-phosphonooxybutyrate. O-Phospho-4-hydroxy-L-threonine + NAD+ <=> 2-Amino-3-oxo-4-phosphonooxybutyrate + NADH + H+ (R05681, EC 1.1.1.262). Catalysed by 4-hydroxythreonine-4-phosphate dehydrogenase: pdxA (NWV12_03230).
5) 2-Amino-3-oxo-4-phosphonooxybutyrate <=> 3-Amino-2-oxopropyl phosphate. 2-Amino-3-oxo-4-phosphonooxybutyrate <=> 3-Amino-2-oxopropyl phosphate + CO2 (R07406, EC 1.1.1.262). Catalysed by 4-hydroxythreonine-4-phosphate dehydrogenase: pdxA.
6) 3-Amino-2-oxopropyl phosphate <=> Pyridoxine phosphate. 3-Amino-2-oxopropyl phosphate + 1-Deoxy-D-xylulose 5-phosphate <=> Pyridoxine phosphate + Orthophosphate + 2 H2O (R05838, EC 2.6.99.2). Catalysed by pyridoxine 5-phosphate synthase: pdxJ (NWV12_16565).
7) Pyridoxine phosphate <=> Pyridoxal phosphate. Pyridoxine phosphate + Oxygen <=> Hydrogen peroxide + Pyridoxal phosphate (R00278, EC 1.4.3.5). Catalysed by pyridoxamine 5'-phosphate oxidase: pdxH (NWV12_09405).

[Reaction sequence 15 (genes listed for only part of it)]
1) Phosphoenolpyruvate + D-Erythrose 4-phosphate <=> 2-Dehydro-3-deoxy-D-arabino-heptonate 7-phosphate. Phosphoenolpyruvate + D-Erythrose 4-phosphate + H2O <=> 2-Dehydro-3-deoxy-D-arabino-heptonate 7-phosphate + Orthophosphate (R01826, EC 2.5.1.54). Catalysed by 3-deoxy-7-phosphoheptulonate synthase: aroG (NWV12_06205), aroH (NWV12_09060), aroF (NWV12_16745).
2) 2-Dehydro-3-deoxy-D-arabino-heptonate 7-phosphate <=> 3-Dehydroquinate. 2-Dehydro-3-deoxy-D-arabino-heptonate 7-phosphate <=> 3-Dehydroquinate + Orthophosphate (R03083, EC 4.2.3.4). Catalysed by 3-dehydroquinate synthase: aroB (NWV12_20350).
3) 3-Dehydroquinate <=> 3-Dehydroshikimate. 3-Dehydroquinate <=> 3-Dehydroshikimate + H2O (R03084, EC 4.2.1.10). Catalysed by 3-dehydroquinate dehydratase II: aroQ (NWV12_19820).
4) 3-Dehydroshikimate <=> Shikimate. Reaction R02413.
5) Shikimate <=> Shikimate 3-phosphate. ATP + Shikimate <=> ADP + Shikimate 3-phosphate (R02412, EC 2.7.1.71). Catalysed by shikimate kinase: aroL (NWV12_04465), aroK (NWV12_20355).
6) Shikimate 3-phosphate <=> 5-O-(1-Carboxyvinyl)-3-phosphoshikimate. Phosphoenolpyruvate + Shikimate 3-phosphate <=> Orthophosphate + 5-O-(1-Carboxyvinyl)-3-phosphoshikimate (R03460, EC 2.5.1.19). Catalysed by 3-phosphoshikimate 1-carboxyvinyltransferase: aroA (NWV12_07145).
7) 5-O-(1-Carboxyvinyl)-3-phosphoshikimate <=> Chorismate. 5-O-(1-Carboxyvinyl)-3-phosphoshikimate <=> Chorismate + Orthophosphate (R01714, EC 4.2.3.5). Catalysed by chorismate synthase: aroC (NWV12_15575).

[Reaction sequence 16 (genes listed for only part of it)]
1) Sulfur-carrier protein <=> Adenylyl-[sulfur-carrier protein]. Reaction R07459.
2) Adenylyl-[sulfur-carrier protein] <=> Thiocarboxy-[sulfur-carrier protein]. [Enzyme]-S-sulfanylcysteine + Adenylyl-[sulfur-carrier protein] + Reduced acceptor <=> AMP + Thiocarboxy-[sulfur-carrier protein] + [Enzyme]-cysteine + Acceptor (R07461, EC 2.8.1.4). Catalysed by tRNA uracil 4-sulfurtransferase: thiI (NWV12_04640).
3) New starting compound: L-Tyrosine <=> Iminoglycine. L-Tyrosine + S-Adenosyl-L-methionine + Reduced acceptor <=> Iminoglycine + 4-Cresol + 5'-Deoxyadenosine + L-Methionine + Acceptor (R10246, EC 4.1.99.19). Catalysed by 2-iminoacetate synthase: thiH (NWV12_01015).
4) 1-Deoxy-D-xylulose 5-phosphate + Iminoglycine + Thiocarboxy-[sulfur-carrier protein] <=> 2-[(2R,5Z)-2-Carboxy-4-methylthiazol-5(2H)-ylidene]ethyl phosphate. 1-Deoxy-D-xylulose 5-phosphate + Iminoglycine + Thiocarboxy-[sulfur-carrier protein] <=> 2-[(2R,5Z)-2-Carboxy-4-methylthiazol-5(2H)-ylidene]ethyl phosphate + Sulfur-carrier protein + 2 H2O (R10247, EC 2.8.1.10). Catalysed by thiazole synthase: thiG (NWV12_01020).
5) 2-[(2R,5Z)-2-Carboxy-4-methylthiazol-5(2H)-ylidene]ethyl phosphate <=> 2-(2-Carboxy-4-methylthiazol-5-yl)ethyl phosphate. Reaction R09977.
6) New starting compound: Aminoimidazole ribotide <=> 4-Amino-2-methyl-5-(phosphooxymethyl)pyrimidine. Aminoimidazole ribotide + S-Adenosyl-L-methionine <=> 4-Amino-2-methyl-5-(phosphooxymethyl)pyrimidine + 5'-Deoxyadenosine + L-Methionine + Formate + CO (R03472, EC 4.1.99.17). Catalysed by phosphomethylpyrimidine synthase: thiC (NWV12_01040).
7) 4-Amino-2-methyl-5-(phosphooxymethyl)pyrimidine <=> 4-Amino-5-hydroxymethyl-2-methylpyrimidine diphosphate. Reaction R04509.
8) 4-Amino-5-hydroxymethyl-2-methylpyrimidine diphosphate + 2-(2-Carboxy-4-methylthiazol-5-yl)ethyl phosphate <=> Thiamin monophosphate. 4-Amino-5-hydroxymethyl-2-methylpyrimidine diphosphate + 2-(2-Carboxy-4-methylthiazol-5-yl)ethyl phosphate <=> Thiamin monophosphate + Diphosphate + CO2 (R10712, EC 2.5.1.3). Catalysed by thiamine-phosphate pyrophosphorylase: thiE (NWV12_01035).
9) Thiamin monophosphate <=> Thiamin diphosphate. ATP + Thiamin monophosphate <=> ADP + Thiamin diphosphate (R00617, EC 2.7.4.16). Catalysed by thiamine-monophosphate kinase: thiL (NWV12_04615).

[Reaction sequence 17 (genes listed for only part of it)]
1) Oxaloacetate + Acetyl-CoA <=> Citrate. Reaction R00351.
2) Citrate <=> Isocitrate. Citrate <=> cis-Aconitate + H2O (R01325, EC 4.2.1.3). Catalysed by aconitate hydratase 2 / 2-methylisocitrate dehydratase: acnB (NWV12_03565). Then: Isocitrate <=> cis-Aconitate + H2O (R01900, EC 4.2.1.3). Catalysed by aconitate hydratase 2 / 2-methylisocitrate dehydratase: acnB. Alternatively: Citrate <=> Isocitrate (R01324, EC 4.2.1.3). Catalysed by aconitate hydratase 2 / 2-methylisocitrate dehydratase: acnB.
3) Isocitrate <=> 2-Oxoglutarate. Isocitrate + NADP+ <=> Oxalosuccinate + NADPH + H+ (R01899, EC 1.1.1.42). Catalysed by isocitrate dehydrogenase: icd (NWV12_08310). Then: Oxalosuccinate <=> 2-Oxoglutarate + CO2 (R00268, EC 1.1.1.42). Catalysed by isocitrate dehydrogenase: icd. Alternatively: Isocitrate + NADP+ <=> 2-Oxoglutarate + CO2 + NADPH + H+ (R00267, EC 1.1.1.42). Catalysed by isocitrate dehydrogenase: icd.

[Reaction sequence 18 (genes listed for only part of it)]
1) Chorismate <=> 4-Hydroxybenzoate. Reaction R01302.
2) 4-Hydroxybenzoate + all-trans-Polyprenyl diphosphate <=> 4-Hydroxy-3-polyprenylbenzoate. all-trans-Polyprenyl diphosphate + 4-Hydroxybenzoate <=> 4-Hydroxy-3-polyprenylbenzoate + Diphosphate (R05000, EC 2.5.1.39). Catalysed by 4-hydroxybenzoate polyprenyltransferase: ubiA (NWV12_01240).
3) 4-Hydroxy-3-polyprenylbenzoate <=> 2-Polyprenylphenol. Reaction R04985.
4) 2-Polyprenylphenol <=> 2-Polyprenyl-6-hydroxyphenol. 2-Polyprenylphenol + NADPH + H+ + Oxygen <=> 2-Polyprenyl-6-hydroxyphenol + NADP+ + H2O (R08768, EC 1.14.13.240). Catalysed by 2-polyprenylphenol 6-hydroxylase: ubiI (NWV12_18225).
5) 2-Polyprenyl-6-hydroxyphenol <=> 2-Polyprenyl-6-methoxyphenol. 2-Polyprenyl-6-hydroxyphenol + S-Adenosyl-L-methionine <=> 2-Polyprenyl-6-methoxyphenol + S-Adenosyl-L-homocysteine (R08769, EC 2.1.1.222). Catalysed by 2-polyprenyl-6-hydroxyphenyl methylase / 3-demethylubiquinone-9 3-methyltransferase: ubiG (NWV12_15165).
6) 2-Polyprenyl-6-methoxyphenol <=> 2-Methoxy-6-all-trans-polyprenyl-1,4-benzoquinol. 2-Polyprenyl-6-methoxyphenol + Oxygen <=> 2-Methoxy-6-all-trans-polyprenyl-1,4-benzoquinol + H2O (R12658, EC 1.14.13.-). Catalysed by 2-octaprenyl-6-methoxyphenol hydroxylase: ubiH (NWV12_18230).
7) 2-Methoxy-6-all-trans-polyprenyl-1,4-benzoquinol <=> 5-Methoxy-2-methyl-3-(all-trans-polyprenyl)benzene-1,4-diol. Reaction R09737.
8) 5-Methoxy-2-methyl-3-(all-trans-polyprenyl)benzene-1,4-diol <=> 3-Demethylubiquinol. 5-Methoxy-2-methyl-3-(all-trans-polyprenyl)benzene-1,4-diol + Reduced acceptor + Oxygen <=> 3-Demethylubiquinol + Acceptor + H2O (R12067, EC 1.14.99.60). Catalysed by 3-demethoxyubiquinol 3-hydroxylase: ubiF (NWV12_05865).
9) 3-Demethylubiquinol <=> Ubiquinol. S-Adenosyl-L-methionine + 3-Demethylubiquinol <=> S-Adenosyl-L-homocysteine + Ubiquinol (R12657, EC 2.1.1.64). Catalysed by 2-polyprenyl-6-hydroxyphenyl methylase / 3-demethylubiquinone-9 3-methyltransferase: ubiG.

[Reaction sequence 19]
1) L-Glutamate <=> N-Acetyl-L-glutamate. Acetyl-CoA + L-Glutamate <=> CoA + N-Acetyl-L-glutamate (R00259, EC 2.3.1.1). Catalysed by amino-acid N-acetyltransferase: argA (NWV12_17720).
2) N-Acetyl-L-glutamate <=> N-Acetyl-L-glutamate 5-phosphate. ATP + N-Acetyl-L-glutamate <=> ADP + N-Acetyl-L-glutamate 5-phosphate (R02649, EC 2.7.2.8). Catalysed by acetylglutamate kinase: argB (NWV12_21420).
3) N-Acetyl-L-glutamate 5-phosphate <=> N-Acetyl-L-glutamate 5-semialdehyde. N-Acetyl-L-glutamate 5-semialdehyde + Orthophosphate + NADP+ <=> N-Acetyl-L-glutamate 5-phosphate + NADPH + H+ (R03443, EC 1.2.1.38). Catalysed by N-acetyl-gamma-glutamyl-phosphate reductase: argC (NWV12_21425).
4) N-Acetyl-L-glutamate 5-semialdehyde <=> N-Acetylornithine. N-Acetylornithine + 2-Oxoglutarate <=> N-Acetyl-L-glutamate 5-semialdehyde + L-Glutamate (R02283, EC 2.6.1.11). Catalysed by acetylornithine/N-succinyldiaminopimelate aminotransferase: NWV12_20275.
5) N-Acetylornithine <=> L-Ornithine. N-Acetylornithine + H2O <=> Acetate + L-Ornithine (R00669, EC 3.5.1.16). Catalysed by acetylornithine deacetylase: argE (NWV12_21430).

[Reaction sequence 20]
1) UMP <=> UDP. ATP + UMP <=> ADP + UDP (R00158, EC 2.7.4.22). Catalysed by uridylate kinase: pyrH (NWV12_03780).
2) UDP <=> UTP. ATP + UDP <=> ADP + UTP (R00156, EC 2.7.4.6). Catalysed by nucleoside-diphosphate kinase: ndk (NWV12_16370).
3) UTP <=> CTP. ATP + UTP + Ammonia <=> ADP + Orthophosphate + CTP (R00571, EC 6.3.4.2). Catalysed by CTP synthase: pyrG (NWV12_17570). Alternatively: ATP + UTP + L-Glutamine + H2O <=> ADP + Orthophosphate + CTP + L-Glutamate (R00573, EC 6.3.4.2). Catalysed by CTP synthase: pyrG.
4) CTP <=> CDP. ATP + CDP <=> ADP + CTP (R00570, EC 2.7.4.6). Catalysed by nucleoside-diphosphate kinase: ndk.

[Reaction sequence 21]
1) Sedoheptulose 7-phosphate <=> D-glycero-beta-D-manno-Heptose 7-phosphate (R05645, EC 5.3.1.28). Catalysed by D-sedoheptulose 7-phosphate isomerase: lpcA (NWV12_04060).
2) D-glycero-beta-D-manno-Heptose 7-phosphate <=> D-glycero-beta-D-manno-Heptose 1,7-bisphosphate. ATP + D-glycero-beta-D-manno-Heptose 7-phosphate <=> ADP + D-glycero-beta-D-manno-Heptose 1,7-bisphosphate (R05646, EC 2.7.1.167). Catalysed by D-beta-D-heptose 7-phosphate kinase / D-beta-D-heptose 1-phosphate adenosyltransferase: hldE (NWV12_18780).
3) D-glycero-beta-D-manno-Heptose 1,7-bisphosphate <=> D-glycero-beta-D-manno-Heptose 1-phosphate. D-glycero-beta-D-manno-Heptose 1,7-bisphosphate + H2O <=> D-glycero-beta-D-manno-Heptose 1-phosphate + Orthophosphate (R05647, EC 3.1.3.82). Catalysed by D-glycero-D-manno-heptose 1,7-bisphosphate phosphatase: gmhB (NWV12_03925).
4) D-glycero-beta-D-manno-Heptose 1-phosphate <=> ADP-D-glycero-beta-D-manno-heptose. ATP + D-glycero-beta-D-manno-Heptose 1-phosphate <=> Diphosphate + ADP-D-glycero-beta-D-manno-heptose (R05644, EC 2.7.7.70). Catalysed by D-beta-D-heptose 7-phosphate kinase / D-beta-D-heptose 1-phosphate adenosyltransferase: hldE.
5) ADP-D-glycero-beta-D-manno-heptose <=> ADP-L-glycero-beta-D-manno-heptose (R05176, EC 5.1.3.20). Catalysed by ADP-L-glycero-D-manno-heptose 6-epimerase: rfaD (NWV12_00565).

[Reaction sequence 22]
1) 2-Oxoglutarate + Enzyme N6-(lipoyl)lysine => [Dihydrolipoyllysine-residue succinyltransferase] S-succinyldihydrolipoyllysine. 2-Oxoglutarate + Thiamin diphosphate <=> 3-Carboxy-1-hydroxypropyl-ThPP + CO2 (R00621, EC 1.2.4.2). Catalysed by 2-oxoglutarate dehydrogenase E1 component: sucA (NWV12_06085). Then: 3-Carboxy-1-hydroxypropyl-ThPP + Enzyme N6-(lipoyl)lysine <=> [Dihydrolipoyllysine-residue succinyltransferase] S-succinyldihydrolipoyllysine + Thiamin diphosphate (R03316, EC 1.2.4.2). Catalysed by 2-oxoglutarate dehydrogenase E1 component: sucA. Alternatively: 2-Oxoglutarate + Enzyme N6-(lipoyl)lysine <=> [Dihydrolipoyllysine-residue succinyltransferase] S-succinyldihydrolipoyllysine + CO2 (R01700, EC 1.2.4.2). Catalysed by 2-oxoglutarate dehydrogenase E1 component: sucA.
2) [Dihydrolipoyllysine-residue succinyltransferase] S-succinyldihydrolipoyllysine => Succinyl-CoA + Enzyme N6-(dihydrolipoyl)lysine. Succinyl-CoA + Enzyme N6-(dihydrolipoyl)lysine <=> CoA + [Dihydrolipoyllysine-residue succinyltransferase] S-succinyldihydrolipoyllysine (R02570, EC 2.3.1.61). Catalysed by 2-oxoglutarate dehydrogenase E2 component (dihydrolipoamide succinyltransferase): odhB (NWV12_06090).
3) Enzyme N6-(dihydrolipoyl)lysine <=> Enzyme N6-(lipoyl)lysine. Enzyme N6-(dihydrolipoyl)lysine + NAD+ <=> Enzyme N6-(lipoyl)lysine + NADH + H+ (R07618, EC 1.8.1.4). Catalysed by dihydrolipoyl dehydrogenase: lpdA (NWV12_03550).
4) Succinyl-CoA <=> Succinate. ATP + Succinate + CoA <=> ADP + Orthophosphate + Succinyl-CoA (R00405, EC 6.2.1.5). Catalysed by succinyl-CoA synthetase alpha subunit: sucD (NWV12_06100); succinyl-CoA synthetase beta subunit: sucC (NWV12_06095).
5) Succinate <=> Fumarate. Quinone + Succinate <=> Hydroquinone + Fumarate (R02164, EC 1.3.5.1). Catalysed by succinate dehydrogenase flavoprotein subunit: sdhA (NWV12_06075); succinate dehydrogenase iron-sulfur subunit: sdhB (NWV12_06080); succinate dehydrogenase membrane anchor subunit: sdhD (NWV12_06070); succinate dehydrogenase flavoprotein subunit: frdA (NWV12_01915); succinate dehydrogenase subunit C: frdC (NWV12_01905); succinate dehydrogenase subunit D: frdD (NWV12_01900).
6) Fumarate <=> (S)-Malate. (S)-Malate <=> Fumarate + H2O (R01082, EC 4.2.1.2). Catalysed by fumarate hydratase D: fumD (NWV12_09210); fumarate hydratase, class I: fumA (NWV12_09515), fumA (NWV12_14110); fumarate hydratase, class II: fumC (NWV12_09520).
7) (S)-Malate <=> Oxaloacetate. (S)-Malate + NAD+ <=> Oxaloacetate + NADH + H+ (R00342, EC 1.1.1.37). Catalysed by malate dehydrogenase: mdh (NWV12_19715).

[Reaction sequence 23]
1) Pimeloyl-[acyl-carrier protein] <=> 8-Amino-7-oxononanoate. Pimeloyl-[acyl-carrier protein] + L-Alanine <=> 8-Amino-7-oxononanoate + Acyl-carrier protein + CO2 (R10124, EC 2.3.1.47). Catalysed by 8-amino-7-oxononanoate synthase: bioF (NWV12_06320).
2) New starting compound: Pimeloyl-CoA <=> 8-Amino-7-oxononanoate. Pimeloyl-CoA + L-Alanine <=> 8-Amino-7-oxononanoate + CoA + CO2 (R03210, EC 2.3.1.47). Catalysed by 8-amino-7-oxononanoate synthase: bioF.
3) 8-Amino-7-oxononanoate <=> 7,8-Diaminononanoate. S-Adenosyl-L-methionine + 8-Amino-7-oxononanoate <=> S-Adenosyl-4-methylthio-2-oxobutanoate + 7,8-Diaminononanoate (R03231, EC 2.6.1.62). Catalysed by adenosylmethionine---8-amino-7-oxononanoate aminotransferase: bioA (NWV12_06310).
4) 7,8-Diaminononanoate <=> Dethiobiotin. ATP + 7,8-Diaminononanoate + CO2 <=> ADP + Orthophosphate + Dethiobiotin (R03182, EC 6.3.3.3). Catalysed by dethiobiotin synthetase: bioD (NWV12_06330), bioD (NWV12_10085).
5) Dethiobiotin <=> Biotin. Dethiobiotin + Sulfur donor + 2 S-Adenosyl-L-methionine + 2 e- + 2 H+ <=> Biotin + 2 L-Methionine + 2 5'-Deoxyadenosine (R01078, EC 2.8.1.6). Catalysed by biotin synthase: bioB (NWV12_06315).

[Reaction sequence 24 (genes listed for only part of it)]
1) D-Glyceraldehyde 3-phosphate + Pyruvate <=> 1-Deoxy-D-xylulose 5-phosphate. Pyruvate + D-Glyceraldehyde 3-phosphate <=> 1-Deoxy-D-xylulose 5-phosphate + CO2 (R05636, EC 2.2.1.7). Catalysed by 1-deoxy-D-xylulose-5-phosphate synthase: dxs (NWV12_04625).
2) 1-Deoxy-D-xylulose 5-phosphate <=> 2-C-Methyl-D-erythritol 4-phosphate. 2-C-Methyl-D-erythritol 4-phosphate + NADP+ <=> 1-Deoxy-D-xylulose 5-phosphate + NADPH + H+ (R05688, EC 1.1.1.267). Catalysed by 1-deoxy-D-xylulose-5-phosphate reductoisomerase: ispC (NWV12_03790).
3) 2-C-Methyl-D-erythritol 4-phosphate <=> 4-(Cytidine 5'-diphospho)-2-C-methyl-D-erythritol. Reaction R05633.
4) 4-(Cytidine 5'-diphospho)-2-C-methyl-D-erythritol <=> 2-Phospho-4-(cytidine 5'-diphospho)-2-C-methyl-D-erythritol. Reaction R05634.
5) 2-Phospho-4-(cytidine 5'-diphospho)-2-C-methyl-D-erythritol <=> 2-C-Methyl-D-erythritol 2,4-cyclodiphosphate. Reaction R05637.
6) 2-C-Methyl-D-erythritol 2,4-cyclodiphosphate <=> 1-Hydroxy-2-methyl-2-butenyl 4-diphosphate. 2-C-Methyl-D-erythritol 2,4-cyclodiphosphate + 2 Reduced ferredoxin <=> 1-Hydroxy-2-methyl-2-butenyl 4-diphosphate + H2O + 2 Oxidized ferredoxin (R08689, EC 1.17.7.1). Catalysed by (E)-4-hydroxy-3-methylbut-2-enyl-diphosphate synthase: ispG (NWV12_16355). Alternatively: 1-Hydroxy-2-methyl-2-butenyl 4-diphosphate + H2O + Oxidized flavodoxin <=> 2-C-Methyl-D-erythritol 2,4-cyclodiphosphate + Reduced flavodoxin (R10859, EC 1.17.7.3). Catalysed by (E)-4-hydroxy-3-methylbut-2-enyl-diphosphate synthase: ispG.
7) 1-Hydroxy-2-methyl-2-butenyl 4-diphosphate <=> Isopentenyl diphosphate. Reaction R05884.
8) Isopentenyl diphosphate <=> Dimethylallyl diphosphate (R01123, EC 5.3.3.2). Catalysed by isopentenyl-diphosphate Delta-isomerase: idi (NWV12_18135).

[Reaction sequence 25 (genes listed for only part of it)]
1) D-Glucose 1-phosphate <=> ADP-glucose. ATP + D-Glucose 1-phosphate <=> Diphosphate + ADP-glucose (R00948, EC 2.7.7.27). Catalysed by glucose-1-phosphate adenylyltransferase: glgC (NWV12_20525).
2) ADP-glucose <=> Amylose. ADP-glucose + Amylose <=> ADP + Amylose (R02421, EC 2.4.1.21). Catalysed by starch synthase: glgA (NWV12_20520).
3) Amylose <=> Starch. Reaction R02110.

The pathway described above: Metabolic pathways - Enterobacter sp. Crenshaw
KEGG pathway entc01100
